Lysine biosynthesis in Pseudomonas aeruginosa
Subsystem of Pseudomonas_aeruginosa_M37351_SEED_model (liaochen1988/Source_code_for_Pseudomonas_Metabolomics_Paper), a genome-scale metabolic model of Pseudomonas aeruginosa. It holds 8 reactions and 4 genes.
The model file names no subsystems; reactions are grouped by the subsystem or pathway that their identifiers have in BiGG, VMH, KEGG or MetaCyc, so a group may be only a fragment of its pathway.

- L-2-Amino-6-oxopimelate → H2O + H+ + tetrahydrodipicolinate in the cytosol_0. rxn03012 (EC 3.5.99.-), encoded by unknown gene.
- CoA + N-Succinyl-L-2-amino-6-oxopimelate → H2O + Succinyl-CoA + tetrahydrodipicolinate in the cytosol_0. Succinyl CoA 2 3 4 5 tetrahydropyridine 2 6 dicarboxylate N succinyltransferase (EC 2.3.1.117), encoded by fig|287.6623.peg.5127 or fig|287.6623.peg.5127.
- H2O + N-Succinyl-L-2,6-diaminopimelate ⇌ Succinate + LL-2,6-Diaminopimelate in the cytosol_0. N-Succinyl-LL-2,6-diaminoheptanedioate amidohydrolase (EC 3.5.1.18), encoded by fig|287.6623.peg.2117.
- LL-2,6-Diaminopimelate ⇌ meso-2,6-Diaminopimelate in the cytosol_0. LL-2,6-Diaminoheptanedioate 2-epimerase (EC 5.1.1.7), encoded by fig|287.6623.peg.6260.
- H+ + meso-2,6-Diaminopimelate ⇌ CO2 + L-Lysine in the cytosol_0. meso 2 6 diaminoheptanedioate carboxy lyase L lysine forming (EC 4.1.1.20), encoded by fig|287.6623.peg.6259.
- meso-2,6-Diaminopimelate + UDP-N-acetylmuramoyl-L-alanyl-D-glutamate + ATP → H+ + ADP + UDP-N-acetylmuramoyl-L-alanyl-D-gamma-glutamyl-meso-2-6-diaminopimelate + Phosphate in the cytosol_0. UDP N acetylmuramoyl L alanyl D glutamate L meso 2 6 diaminoheptanedioate gamma ligase ADP forming (EC 6.3.2.13), encoded by unknown gene.
- UDP-N-acetylmuramoyl-L-alanyl-D-gamma-glutamyl-meso-2-6-diaminopimelate + ATP + Ala-Ala → Phosphate + UDP-N-acetylmuramoyl-L-alanyl-D-glutamyl-6-carboxy-L-lysyl-D-alanyl- D-alanine + ADP + H+ in the cytosol_0. UDP N acetylmuramoyl L alanyl D glutamyl meso 2 6 diaminoheptanedioate D alanyl D alanine ligaseADP forming (EC 6.3.2.10, 6.3.2.15), encoded by unknown gene.
- 2-Oxoadipate + L-Glutamate → L-2-Aminoadipate + 2-Oxoglutarate in the cytosol_0. L-2-Aminoadipate:2-oxoglutarate aminotransferase (EC 2.6.1.39), encoded by unknown gene.

Genes: fig|287.6623.peg.6260, fig|287.6623.peg.6259, fig|287.6623.peg.5127, fig|287.6623.peg.2117